Cardiolipin Biosynthesis CL(20:2(11Z,14Z)/16:1(9Z)/16:0/18:0) (SMP0220823)

Organism: Homo sapiens
Category: Metabolite Pathway / Metabolic

Summary
Cardiolipin (CL) is an important component of the inner mitochondrial membrane where it constitutes about 20% of the total lipid composition. It is essential for the optimal function of numerous enzymes that are involved in mitochondrial energy metabolism (Wikipedia). Cardiolipin biosynthesis occurs mainly in the mitochondria, but there also exists an alternative synthesis route for CDP-diacylglycerol that takes place in the endoplasmic reticulum. This second route may supplement this pathway. All membrane-localized enzymes are coloured dark green in the image. First, dihydroxyacetone phosphate (or glycerone phosphate) from glycolysis is used by the cytosolic enzyme glycerol-3-phosphate dehydrogenase [NAD(+)] to synthesize sn-glycerol 3-phosphate. Second, the mitochondrial outer membrane enzyme glycerol-3-phosphate acyltransferase esterifies an acyl-group to the sn-1 position of sn-glycerol 3-phosphate to form 1-acyl-sn-glycerol 3-phosphate (lysophosphatidic acid or LPA). Third, the enzyme 1-acyl-sn-glycerol-3-phosphate acyltransferase converts LPA into phosphatidic acid (PA or 1,2-diacyl-sn-glycerol 3-phosphate) by esterifying an acyl-group to the sn-2 position of the glycerol backbone. PA is then transferred to the inner mitochondrial membrane to continue cardiolipin synthesis. Fourth, magnesium-dependent phosphatidate cytidylyltransferase catalyzes the conversion of PA into CDP-diacylglycerol. Fifth, CDP-diacylglycerol--glycerol-3-phosphate 3-phosphatidyltransferase synthesizes phosphatidylglycerophosphate (PGP). Sixth, phosphatidylglycerophosphatase and protein-tyrosine phosphatase dephosphorylates PGP to form phosphatidylglycerol (PG). Last, cardiolipin synthase catalyzes the synthesis of cardiolipin by transferring a phosphatidyl group from a second CDP-diacylglycerol to PG. It requires a divalent metal cation cofactor.

Reactions among these elements
1. Dihydroxyacetone phosphate + NADH => Glycerol 3-phosphate + NAD; enzyme: Glycerol-3-phosphate dehydrogenase [NAD(+)], cytoplasmic (GPD1)
2. Eicosadienoyl-CoA + Glycerol 3-phosphate => Coenzyme A + LysoPA(20:2(11Z,14Z)/0:0); enzyme: Glycerol-3-phosphate acyltransferase (GPAM)

Proteins
Glycerol-3-phosphate dehydrogenase [NAD(+)], cytoplasmic (GPD1, P21695); 1-Acyl-sn-glycerol-3-phosphate acyltransferase epsilon (AGPAT5, Q9NUQ2); Phosphatidate cytidylyltransferase 2 (CDS2, O95674); CDP-diacylglycerol--glycerol-3-phosphate 3-phosphatidyltransferase, mitochondrial (PGS1, Q32NB8); Phosphatidylglycerophosphatase and protein-tyrosine phosphatase 1 (PTPMT1, Q8WUK0); Cardiolipin synthase (CRLS1, Q9UJA2); Glycerol-3-phosphate acyltransferase

Genes in the diagram
GPAM

Metabolites
CDP-DG(16:0/18:0); Coenzyme A; Cytidine monophosphate; Cytidine triphosphate; Dihydroxyacetone phosphate; Eicosadienoyl-CoA; Glycerol 3-phosphate; Hydrogen Ion; LysoPA(20:2(11Z,14Z)/0:0); NAD; NADH; PA(20:2(11Z,14Z)/16:1(9Z)); Palmitoleyl-CoA; PG(16:0/16:0); Phosphate; Pyrophosphate; Water

References
PMID 16678169, PMID 21173190, PMID 22409430, PMID 18238778, PMID 16460752, PMID 24549054, PMID 7772607, PMID 14702039, PMID 17974005